GCF_009874145.1 (pascalaldo/bigg_models_data): Inorganic Ion Transport and Metabolism
Organism: an organism or community that the file does not name
28 reactions and 19 genes.
The model file names no subsystems; reactions are grouped by the subsystem or pathway that their identifiers have in BiGG, VMH, KEGG or MetaCyc, so a group may be only a fragment of its pathway.

1. Calcium / sodium antiporter (1:1)
   Calcium [cytosol] + Sodium [periplasm] <=> Calcium [periplasm] + Sodium [cytosol]
   Genes: CLOINNGCF_009874145_11950
   Rhea 29255, 29256; MetaNetX MNXR96460

2. Cadmium (+2) transport in via permease (no H+)
   Cadmium [periplasm] => Cadmium [cytosol]
   Genes: CLOINNGCF_009874145_20970
   Rhea 28707, 28708; MetaNetX MNXR96499

3. Iron (II) transport via ABC system (periplasm)
   ATP [cytosol] + Fe2+ [periplasm] + H2O [cytosol] => ADP [cytosol] + Fe2+ [cytosol] + H+ [cytosol] + Phosphate [cytosol]
   Genes: CLOINNGCF_009874145_06880 or CLOINNGCF_009874145_09140
   MetaNetX MNXR99504

4. Iron (+2) transport in via permease (no H+)
   Fe2+ [periplasm] => Fe2+ [cytosol]
   Genes: CLOINNGCF_009874145_20970
   Rhea 28486, 28487; MetaNetX MNXR99505

5. Fe(III) hydroxamate Fe-loading reaction (spontaneaous)
   Iron (Fe3+) + Fe(III)hydoxamate, unloaded => Fe(III)hydroxamate  (extracellular space)
   Genes: none (spontaneous)
   MetaNetX MNXR99520

6. Ferroxidase, EC 1.16.3.1
   4 Fe2+ + 4 H+ + O2 => 4 Iron (Fe3+) + 2 H2O  (periplasm)
   Rhea 11148, 11149; KEGG R00078; MetaNetX MNXR99561

7. Iron (III) transport via ABC system (periplasm to cytoplasm), EC 3.6.3.30
   ATP [cytosol] + Iron (Fe3+) [periplasm] + H2O [cytosol] => ADP [cytosol] + Iron (Fe3+) [cytosol] + H+ [cytosol] + Phosphate [cytosol]
   Genes: CLOINNGCF_009874145_21205
   Rhea 12332, 12333; MetaNetX MNXR99525

8. Hydrogen sulfide oxidation
   Hydrogen sulfide + 2 O2 => 2 H+ + Sulfate  (cytosol)
   Genes: none (spontaneous)
   MetaNetX MNXR100493

9. Potassium ABC transporter (periplasm), EC 3.6.3.10, 3.6.3.12
   ATP [cytosol] + H2O [cytosol] + Potassium [periplasm] => ADP [cytosol] + H+ [cytosol] + Potassium [cytosol] + Phosphate [cytosol]
   Genes: CLOINNGCF_009874145_06530 or CLOINNGCF_009874145_06575 or (CLOINNGCF_009874145_06575 and CLOINNGCF_009874145_06580)
   Rhea 16777, 16778; MetaNetX MNXR100657

10. Magnesium (Mg+2) ABC transporter (ubtake, periplasm), EC 3.6.3.2
   ATP [cytosol] + H2O [cytosol] + Magnesium [periplasm] => ADP [cytosol] + H+ [cytosol] + Magnesium [cytosol] + Phosphate [cytosol]
   Genes: CLOINNGCF_009874145_11070
   Rhea 10260, 10261; MetaNetX MNXR101505

11. Manganese transport in via permease (no H+)
   Manganese [periplasm] => Manganese [cytosol]
   Genes: CLOINNGCF_009874145_20970
   Rhea 28699, 28700; MetaNetX MNXR101670

12. Manganese Mn2 transport via ABC system periplasm, EC 3.6.3.35
   ATP [cytosol] + H2O [cytosol] + Manganese [periplasm] => ADP [cytosol] + H+ [cytosol] + Manganese [cytosol] + Phosphate [cytosol]
   Genes: CLOINNGCF_009874145_14460
   Rhea 17365, 17366; MetaNetX MNXR101680

13. Ammonia reversible transport (periplasm)
   Ammonium [periplasm] <=> Ammonium [cytosol]
   Genes: none (spontaneous)
   Rhea 28747, 28748; MetaNetX MNXR101950

14. O2 transport via diffusion (periplasm)
   O2 [periplasm] <=> O2 [cytosol]
   Genes: none (spontaneous)
   MetaNetX MNXR102090

15. Phosphate transport via ABC system (uptake, periplasm), EC 3.6.3.27
   ATP [cytosol] + H2O [cytosol] + Phosphate [periplasm] => ADP [cytosol] + H+ [cytosol] + 2 Phosphate [cytosol]
   Genes: CLOINNGCF_009874145_11345
   Rhea 24440, 24441; MetaNetX MNXR102870

16. Salmochelin S4 Fe III binding spontaneous
   Iron (Fe3+) + Salmochelin-S4 => Salmochelin-S4-Fe-III  (extracellular space)
   Genes: none (spontaneous)
   MetaNetX MNXR104257

17. Selenatenate transport via ABC system (periplasm)
   ATP [cytosol] + H2O [cytosol] + Selenate [periplasm] => ADP [cytosol] + H+ [cytosol] + Phosphate [cytosol] + Selenate [cytosol]
   Genes: CLOINNGCF_009874145_02065 or CLOINNGCF_009874145_09695 or CLOINNGCF_009874145_16595

18. Selenate reductase
   Menaquinol 8 + Selenate => H2O + Menaquinone 8 + Selenite  (cytosol)
   Genes: CLOINNGCF_009874145_01450
   Rhea 34939, 34940; MetaNetX MNXR104323

19. Selenate transport via proton symport (periplasm)
   2 H+ [periplasm] + Selenate [periplasm] => 2 H+ [cytosol] + Selenate [cytosol]
   Genes: CLOINNGCF_009874145_02065
   MetaNetX MNXR104328

20. Chloride transport out via proton antiport (2:1) (periplasm)
   2 Chloride [cytosol] + H+ [periplasm] => 2 Chloride [periplasm] + H+ [cytosol]
   Genes: CLOINNGCF_009874145_11915
   Rhea 29567, 29568; MetaNetX MNXR96796

21. Chloride ion transport in via diffusion (periplasm)
   Chloride [periplasm] => Chloride [cytosol]

22. Cobalt (Co+2) ABC transporter (periplasm)
   ATP [cytosol] + Co2+ [cytosol] + H2O [cytosol] => ADP [cytosol] + Co2+ [periplasm] + H+ [cytosol] + Phosphate [cytosol]
   Genes: CLOINNGCF_009874145_13960
   Rhea 32779, 32780; MetaNetX MNXR96819

23. Cobalt transport in via permease (no H+)
   Co2+ [periplasm] => Co2+ [cytosol]
   Genes: CLOINNGCF_009874145_20970
   Rhea 28578, 28579; MetaNetX MNXR96821

24. Cobalt II transport via ABC system periplasm I
   ATP [cytosol] + Co2+ [periplasm] + H2O [cytosol] => ADP [cytosol] + Co2+ [cytosol] + H+ [cytosol] + Phosphate [cytosol]
   Genes: CLOINNGCF_009874145_13960
   Rhea 32779, 32780; MetaNetX MNXR96862

25. Zinc (Zn+2) ABC transporter, efflux (periplasm), EC 3.6.3.5
   ATP [cytosol] + H2O [cytosol] + Zinc [cytosol] => ADP [cytosol] + H+ [cytosol] + Phosphate [cytosol] + Zinc [periplasm]
   Genes: CLOINNGCF_009874145_03235
   Rhea 20621, 20622; MetaNetX MNXR105277

26. Zinc transport in via permease (no H+)
   Zinc [periplasm] => Zinc [cytosol]
   Genes: CLOINNGCF_009874145_20970
   Rhea 29351, 29352; MetaNetX MNXR105280

27. Zinc (Zn+2) transport via ABC system (periplasm), EC 3.6.3.5
   ATP [cytosol] + H2O [cytosol] + Zinc [periplasm] => ADP [cytosol] + H+ [cytosol] + Phosphate [cytosol] + Zinc [cytosol]
   Genes: CLOINNGCF_009874145_04670 or CLOINNGCF_009874145_14460
   Rhea 29795, 29796; MetaNetX MNXR105281

Boundary reactions, extracellular space, both ways: Selenite.

Genes: CLOINNGCF_009874145_11950, CLOINNGCF_009874145_20970, CLOINNGCF_009874145_11915, CLOINNGCF_009874145_13960, CLOINNGCF_009874145_06880, CLOINNGCF_009874145_09140, CLOINNGCF_009874145_21205, CLOINNGCF_009874145_06530, CLOINNGCF_009874145_06575, CLOINNGCF_009874145_06580, CLOINNGCF_009874145_11070, CLOINNGCF_009874145_14460, CLOINNGCF_009874145_11345, CLOINNGCF_009874145_01450, CLOINNGCF_009874145_02065, CLOINNGCF_009874145_09695, CLOINNGCF_009874145_16595, CLOINNGCF_009874145_03235, CLOINNGCF_009874145_04670